# ABC transporters - Blattabacterium sp. (Nauphoeta cinerea)
KEGG pathway blu02010
Organism: Blattabacterium sp. (Nauphoeta cinerea) (Prokaryotes > Bacteria > Bacteroidota > Blattabacterium)
Genes are placed on KEGG's reference pathway by orthology. The organism may not use every step.
Class: Environmental Information Processing > Membrane transport

The ATP-binding cassette (ABC) transporters form one of the largest known protein families, and are widespread in bacteria, archaea, and eukaryotes. They couple ATP hydrolysis to active transport of a wide variety of substrates such as ions, sugars, lipids, sterols, peptides, proteins, and drugs. The structure of a prokaryotic ABC transporter usually consists of three components; typically two integral membrane proteins each having six transmembrane segments, two peripheral proteins that bind and hydrolyze ATP, and a periplasmic (or lipoprotein) substrate-binding protein. Many of the genes for the three components form operons as in fact observed in many bacterial and archaeal genomes. On the other hand, in a typical eukaryotic ABC transporter, the membrane spanning protein and the ATP-binding protein are fused, forming a multi-domain protein with the membrane-spanning domain (MSD) and the nucleotide-binding domain (NBD).

Interactions and regulation (reference wiring, genes placed by orthology):
- Key: -> activation, -| inhibition, => induced expression, =| repressed expression, --- binding, -+- dissociation, ..> indirect effect, -/- lost interaction, ... state change.
- Lipoprotein is linked to the complex of K645_2796 [lolD] + K645_771 [lolC_E_F]/K645_181 [lolC_E_F] (relation type not given)
- Lipopolysaccharide is linked to the complex of K645_2906 [lptB] + K645_1846 [lptG] + K645_1501 [lptF] (relation type not given)

Genes:
- K645_771: ABC Transporter Permease [K09808]
- K645_181: Lipoprotein Releasing System Transmembrane Protein [K09808]
- K645_2796: Lipoprotein-releasing system ATP-binding protein LolD [K09810; EC 7.6.2.-]
- K645_1501: Permease YjgP/YjgQ Family Protein [K07091]
- K645_1846: Permease YjgP/YjgQ Family Protein [K11720]
- K645_2906: Lipopolysaccharide export system ATP-binding protein LptB [K06861; EC 7.5.2.5]
- K645_486: Lipid A export ATP-binding/permease protein MsbA [K11085; EC 7.5.2.6]
- K645_951: ABC transporter ATP-binding protein/permease YheI [K18889]
- K645_2916: ABC transporter ATP-binding protein/permease [K18890]
